Path2Models BMID000000140761: genome-scale metabolic model of Prochlorococcus marinus (strain MIT 9303)
Generated automatically from KEGG and MetaCyc with the SuBliMinaL Toolbox for the Path2Models project (PMID 24180668). The file also holds 915 placeholder transport steps without genes, one for each metabolite, which are not listed.

The model has 845 reactions, 1772 metabolites and 484 genes. Metabolites by compartment: intracellular 870, extracellular 869, biomass 33.
The model assigns no subsystems; reactions are grouped by the KEGG pathway of their KEGG reaction, so a group may be only a fragment of its pathway. Arrows are two-way because the pipeline did not curate directions.

Subsystems (reactions, genes):
- Purine metabolism: 68, 52
- Porphyrin and chlorophyll metabolism: 63, 49
- Fatty acid biosynthesis: 44, 13
- Pyrimidine metabolism: 42, 37
- Amino sugar and nucleotide sugar metabolism: 36, 34
- Arginine and proline metabolism: 36, 26
- Glycolysis / Gluconeogenesis: 34, 29
- Cysteine and methionine metabolism: 32, 21
- Phenylalanine, tyrosine and tryptophan biosynthesis: 29, 19
- Pyruvate metabolism: 25, 27
- Alanine, aspartate and glutamate metabolism: 25, 19
- Carotenoid biosynthesis: 25, 7
- Valine, leucine and isoleucine biosynthesis: 24, 11
- Glycine, serine and threonine metabolism: 22, 20
- Aminoacyl-tRNA biosynthesis: 22, 26
- Pentose phosphate pathway: 21, 15
- Citrate cycle (TCA cycle): 21, 18
- Starch and sucrose metabolism: 19, 18
- Ubiquinone and other terpenoid-quinone biosynthesis: 19, 14
- Carbon fixation in photosynthetic organisms: 18, 16
- Reactions with no subsystem: 18, 29
- Glyoxylate and dicarboxylate metabolism: 18, 19
- One carbon pool by folate: 18, 11
- Pantothenate and CoA biosynthesis: 17, 13
- Terpenoid backbone biosynthesis: 17, 11
- Carbon fixation pathways in prokaryotes: 16, 26
- Folate biosynthesis: 16, 12
- Biotin metabolism: 15, 9
- Methane metabolism: 14, 21
- Peptidoglycan biosynthesis: 14, 10
- Glutathione metabolism: 13, 14
- Sulfur metabolism: 13, 11
- Nitrogen metabolism: 13, 7
- Glycerolipid metabolism: 13, 10
- Nicotinate and nicotinamide metabolism: 13, 11
- Valine, leucine and isoleucine degradation: 12, 9
- Lysine biosynthesis: 12, 10
- Histidine metabolism: 12, 13
- Cyanoamino acid metabolism: 10, 5
- Selenocompound metabolism: 10, 8
- Riboflavin metabolism: 10, 7
- Fructose and mannose metabolism: 9, 9
- Lipopolysaccharide biosynthesis: 9, 8
- Biosynthesis of unsaturated fatty acids: 8, 7
- Vitamin B6 metabolism: 8, 4
- Glycerophospholipid metabolism: 7, 6
- Thiamine metabolism: 7, 7
- D-Glutamine and D-glutamate metabolism: 6, 6
- Chlorocyclohexane and chlorobenzene degradation: 6, 1
- Streptomycin biosynthesis: 6, 10
- Lipoic acid metabolism: 6, 4
- Butanoate metabolism: 5, 14
- beta-Alanine metabolism: 5, 4
- Inositol phosphate metabolism: 4, 3
- Galactose metabolism: 4, 5
- Pentose and glucuronate interconversions: 4, 4
- Taurine and hypotaurine metabolism: 4, 5
- C5-Branched dibasic acid metabolism: 4, 6
- Tyrosine metabolism: 4, 3
- Phenylalanine metabolism: 4, 2
- Tryptophan metabolism: 4, 2
- Propanoate metabolism: 4, 6
- Ascorbate and aldarate metabolism: 3, 2
- Glucosinolate biosynthesis: 3, 1
- Tropane, piperidine and pyridine alkaloid biosynthesis: 3, 3
- D-Arginine and D-ornithine metabolism: 3, 1
- Polyketide sugar unit biosynthesis: 3, 5
- Polycyclic aromatic hydrocarbon degradation: 3, 1
- Chloroalkane and chloroalkene degradation: 3, 1
- Fatty acid degradation: 2, 2
- Lysine degradation: 2, 2
- Penicillin and cephalosporin biosynthesis: 2, 2
- Isoquinoline alkaloid biosynthesis: 2, 2
- Fluorobenzoate degradation: 2, 1
- D-Alanine metabolism: 2, 2
- Arachidonic acid metabolism: 2, 1
- Toluene degradation: 2, 1
- Aminobenzoate degradation: 2, 3
- Biosynthesis of siderophore group nonribosomal peptides: 1, 1
- Atrazine degradation: 1, 3
- Novobiocin biosynthesis: 1, 2
- Benzoxazinoid biosynthesis: 1, 1
- Butirosin and neomycin biosynthesis: 1, 2
- Biosynthesis of vancomycin group antibiotics: 1, 2
- Tetracycline biosynthesis: 1, 4
- Aflatoxin biosynthesis: 1, 4
- Fatty acid elongation: 1, 1
- Zeatin biosynthesis: 1, 1
- N-Glycan biosynthesis: 1, 2
- Phenylpropanoid biosynthesis: 1, 1
- Biosynthesis of ansamycins: 1, 1
- Limonene and pinene degradation: 1, 1
- Styrene degradation: 1, 1

Biomass reaction BIOMASS_REACTION: glycine + L-tyrosine zwitterion + L-aspartate(1-) + L-lysinium(1+) + L-threonine zwitterion + L-isoleucine zwitterion + L-leucine zwitterion + L-valine zwitterion + L-argininium(1+) + L-asparagine zwitterion + glutamate(1-) + L-glutamine zwitterion + L-proline + L-histidine zwitterion + L-alanine zwitterion + L-serine + L-cysteine zwitterion + L-methionine zwitterion + L-phenylalanine + L-tryptophan zwitterion + AMP + GMP(3-) + CMP + UMP(2-) + dAMP + dGMP(2-) + dCMP(2-) + dTMP + glycogen + ATP => ADP + phosphate + biomass